Purine metabolism in Corynebacterium kroppenstedtii DSM 44385
Subsystem of 645127.4 (emmamglass/ProbioticsAndWomensHealth), a genome-scale metabolic model of Corynebacterium kroppenstedtii DSM 44385. It holds 76 reactions and 82 genes.
The model file names no subsystems; reactions are grouped by the subsystem or pathway that their identifiers have in BiGG, VMH, KEGG or MetaCyc, so a group may be only a fragment of its pathway.
Identifiers like cst:CLOST_0588 are KEGG genes, often of other species, which seem to stand in for this genome's matching genes.

reaction | equation | compartment | EC | gene rule | PMID
GTP diphosphohydrolase (diphosphate-forming) | GTP + H2O -> GMP + PPi + 2 H+ | cytosol | 3.6.1.19, 3.6.1.8 | cst:CLOST_0588 or cgy:CGLY_05115 or ckp:ckrop_1399 | -
Guanylate Kinase | ATP + H+ + GMP <-> ADP + GDP | cytosol | 2.7.4.8 | ckp:ckrop_0987 or pvn:A7sIIA15_03470 | -
5'-AMP nucleotidase | H2O + GMP <-> Guanosine + Phosphate | cytosol | 3.1.3.5 | bana:BARAN1_0251 or scya:EJ357_42125 or bln:Blon_2163 | -
Guanosine ribohydrolase | H2O + Guanosine <-> Guanine + beta-D-Ribofuranose | cytosol | 3.2.2.1 | ckp:ckrop_1727 | -
Diphosphate 5-Phospho-Alpha-D-Ribosyltransferase | Guanine + PRPP -> PPi + H+ + GMP | cytosol | 2.4.2.22, 2.4.2.7, 2.4.2.8 | ckp:ckrop_1652 or syf:Synpcc7942_2454 or ckp:ckrop_1024 or nsa:Nitsa_1701 | -
Deoxyguanosine:orthophosphate ribosyltransferase | Guanine + deoxyribose-1-phosphate -> Phosphate + Deoxyguanosine | cytosol | 2.4.2.1, 2.4.2.4 | ckp:ckrop_0402 | -
dGTP triphosphohydrolase | H2O + dGTP <-> Deoxyguanosine + H+ + Triphosphate | cytosol | 3.1.5.1 | ckp:ckrop_0662 | -
Purine Nucleoside Phosphorylase | Guanine + Ribose 1-phosphate -> Phosphate + Guanosine | cytosol | 2.4.2.1, 2.4.2.15 | ckp:ckrop_0402 | -
Inosinase | H2O + Inosine <-> HYXN + beta-D-Ribofuranose | cytosol | 3.2.2.1, 3.2.2.2 | ckp:ckrop_1727 | -
Hypoxanthine Phosphoribosyltransferase | HYXN + PRPP -> PPi + H+ + IMP | cytosol | 2.4.2.8 | ckp:ckrop_1652 | -
IMP dehydrogenase | H2O + NAD + IMP <-> NADH + H+ + XMP | cytosol | 1.1.1.205 | ckp:ckrop_0196 or ckp:ckrop_0323 or ckp:ckrop_0322 | -
Gmp Synthetase | ATP + NH3 + XMP -> PPi + AMP + 3 H+ + GMP | cytosol | 6.3.4.1, 6.3.5.2 | ckp:ckrop_0324 or ckp:ckrop_0942 or ckp:ckrop_1395 | -
GMP synthase | H2O + ATP + L-Glutamine + XMP -> PPi + AMP + L-Glutamate + 3 H+ + GMP | cytosol | 6.3.5.2 | ckp:ckrop_0324 or ckp:ckrop_0942 or ckp:ckrop_1395 | -
Xanthosine 5'-Phosphate Phosphohydrolase | H2O + XMP -> Xanthosine + Phosphate | cytosol | 3.1.3.5 | bana:BARAN1_0251 or scya:EJ357_42125 or bln:Blon_2163 | -
RXN0-363 | H2O + Xanthosine <-> D-Ribose + XAN | cytosol | 3.2.2.1, 3.2.2.8 | ckp:ckrop_1727 | -
Xmp:Pyrophosphate Phosphoribosyltransferase | XAN + PRPP -> PPi + H+ + XMP | cytosol | 2.4.2.22, 2.4.2.8 | ckp:ckrop_1652 or nsa:Nitsa_1701 | -
Xanthosine:Orthophosphate Ribosyltransferase | XAN + Ribose 1-phosphate -> Phosphate + Xanthosine | cytosol | 2.4.2.-, 2.4.2.1 | ckp:ckrop_0402 | -
5'-AMP nucleotidase | H2O + IMP <-> Inosine + Phosphate | cytosol | 3.1.3.5, 3.1.3.99 | bana:BARAN1_0251 or scya:EJ357_42125 or bln:Blon_2163 | -
Adenosine Deaminase | H2O + H+ + Adenosine <-> NH3 + Inosine | cytosol | 3.5.4.4 | ckp:ckrop_1555 | -
ADENYLOSUCCINATE-SYNTHASE-RXN | GTP + L-Aspartate + IMP -> Phosphate + GDP + 2 H+ + Adenylosuccinate | cytosol | 6.3.4.4 | ckp:ckrop_1734 | -
6-N-(1,2-dicarboxyethyl)AMP AMP-lyase | Adenylosuccinate <-> AMP + Fumarate | cytosol | 4.3.2.2 | ckp:ckrop_0367 | -
6-N-(1,2-Dicarboxyethyl)Amp Amp-Lyase | SAICAR <-> AICAR + Fumarate | cytosol | 4.3.2.2 | ckp:ckrop_0367 | -
10-Formyltetrahydrofolate:5'-phosphoribosyl-5-amino-4- | 10-Formyltetrahydrofolate + AICAR <-> FAICAR + Tetrahydrofolate | cytosol | 2.1.2.3 | ckp:ckrop_0475 | -
Phosphoribosylglycinamide Formyltransferase | 10-Formyltetrahydrofolate + GAR <-> H+ + Tetrahydrofolate + N-Formyl-GAR | cytosol | 2.1.2.2 | ckp:ckrop_0474 or ckp:ckrop_1721 | -
Phosphoribosylformylglycinamidine Synthase | ATP + L-Glutamine + N-Formyl-GAR + H2O -> ADP + 5'-Phosphoribosylformylglycinamidine + Phosphate + L-Glutamate + H+ | cytosol | 6.3.5.3 | opr:Ocepr_0685 or pxv:FXF36_13730 | -
Phosphoribosylformylglycinamidine Cyclo-Ligase | ATP + 5'-Phosphoribosylformylglycinamidine <-> AIR + ADP + Phosphate + H+ | cytosol | 6.3.3.1 | ckp:ckrop_0385 | -
5-Amino-1-(5-Phospho-D-Ribosyl)Imidazole:Carbon-Dioxide Ligase (Adp-Forming) | ATP + H2CO3 + AIR -> 5-phosphoribosyl-5-carboxyaminoimidazole + ADP + Phosphate + 2 H+ | cytosol | 6.3.4.18 | ckp:ckrop_1526 | -
IMP 1,2-hydrolase (decyclizing) | FAICAR -> H2O + IMP | cytosol | 2.1.2.3, 3.5.4.10 | ckp:ckrop_0475 | -
Inosine:Phosphate Alpha-D-Ribosyltransferase | HYXN + Ribose 1-phosphate -> Phosphate + Inosine | cytosol | 2.4.2.1, 2.4.2.15 | ckp:ckrop_0402 | -
Deoxyinosine:orthophosphate ribosyltransferase | HYXN + deoxyribose-1-phosphate -> Deoxyinosine + Phosphate | cytosol | 2.4.2.1, 2.4.2.4 | ckp:ckrop_0402 | -
Deoxyadenosine Aminohydrolase | H2O + H+ + Deoxyadenosine <-> NH3 + Deoxyinosine | cytosol | 3.5.4.4 | ckp:ckrop_1555 | -
Adenine aminohydrolase | H2O + H+ + Adenine <-> NH3 + HYXN | cytosol | 3.5.4.2 | acin:CBP34_04590 | -
N-Ribosyladenine Ribohydrolase | H2O + Adenosine <-> Adenine + beta-D-Ribofuranose | cytosol | 3.2.2.1, 3.2.2.7 | ckp:ckrop_1727 | -
ADENPRIBOSYLTRAN-RXN | PRPP + Adenine -> PPi + AMP + H+ | cytosol | 2.4.2.7, 2.4.2.8 | ckp:ckrop_1652 or syf:Synpcc7942_2454 or ckp:ckrop_1024 | -
Purine Nucleoside Phosphorylase | Phosphate + Adenosine <-> Adenine + Ribose 1-phosphate | cytosol | 2.4.2.1 | ckp:ckrop_0402 | -
Deoxyadenosine:orthophosphate ribosyltransferase | Adenine + deoxyribose-1-phosphate -> Phosphate + Deoxyadenosine | cytosol | 2.4.2.1 | ckp:ckrop_0402 | -
2'-Deoxyguanosine 5'-diphosphate:oxidized-thioredoxin | GDP + trdrd <-> dGDP + H2O + trdox | cytosol | 1.17.4.1 | oat:OAN307_c37770 or pal:PA0056 or mkr:MKOR_38700 or ckp:ckrop_1409 or ckp:ckrop_1411 or ckp:ckrop_0016 | -
dATP:pyruvate O2-phosphotransferase | Phosphoenolpyruvate + H+ + dGDP <-> Pyruvate + dGTP | cytosol | 2.7.1.40 | ckp:ckrop_0112 or ckp:ckrop_0799 | -
GTP:pyruvate 2-O-phosphotransferase | Phosphoenolpyruvate + GDP + H+ <-> Pyruvate + GTP | cytosol | 2.7.1.40 | ckp:ckrop_0112 or ckp:ckrop_0799 | -
dATP:pyruvate 2-O-phosphotransferase | Phosphoenolpyruvate + H+ + dADP <-> dATP + Pyruvate | cytosol | 2.7.1.40 | ckp:ckrop_0112 or ckp:ckrop_0799 | -
Dadp Phosphotransferase | ATP + dADP <-> ADP + dATP | cytosol | 2.7.4.6 | ckp:ckrop_1362 | -
2'-Deoxyguanosine 5'-triphosphate diphosphohydrolase | dGTP + H2O -> dGMP + PPi + 2 H+ | cytosol | 3.6.1.-, 3.6.1.19 | cst:CLOST_0588 or cgy:CGLY_05115 or ckp:ckrop_1399 | -
Dgmp Phosphotransferase | ATP + H+ + dGMP <-> ADP + dGDP | cytosol | 2.7.4.12, 2.7.4.8 | ckp:ckrop_0987 or pvn:A7sIIA15_03470 | -
Dgdp Phosphotransferase | ATP + dGDP <-> ADP + dGTP | cytosol | 2.7.4.6 | ckp:ckrop_1362 | -
2'-Deoxyguanosine 5'-monophosphate phosphohydrolase | H2O + dGMP -> Deoxyguanosine + Phosphate | cytosol | 3.1.3.5 | bana:BARAN1_0251 or scya:EJ357_42125 or bln:Blon_2163 | -
2'-Deoxyadenosine 5'-diphosphate:oxidized-thioredoxin | ADP + trdrd <-> dADP + H2O + trdox | cytosol | 1.17.4.1 | oat:OAN307_c37770 or pal:PA0056 or mkr:MKOR_38700 or ckp:ckrop_1409 or ckp:ckrop_1411 or ckp:ckrop_0016 | -
Atp:Damp Phosphotransferase | ATP + H+ + dAMP <-> ADP + dADP | cytosol | 2.7.4.11, 2.7.4.3 | ckp:ckrop_1789 | -
Sulfate Adenylyltransferase | APS + PPi -> Sulfate + ATP | cytosol | 2.7.7.4 | ckp:ckrop_1690 or pcay:FRD00_13355 or bbt:BBta_6984 or xau:Xaut_1400 or azz:DEW08_13305 or sno:Snov_3279 or ckp:ckrop_1691 or alus:STSP2_00020 or ndk:I601_1780 | -
Gtp Diphosphokinase | ATP + GTP <-> Guanosine 5'-triphosphate,3'-diphosphate + AMP + 2 H+ | cytosol | 2.7.6.5 | ckp:ckrop_1023 or are:AL755_19490 | -
Guanosine-5'-Triphosphate,3'-Diphosphate Pyrophosphatase | H2O + Guanosine 5'-triphosphate,3'-diphosphate -> Phosphate + H+ + Guanosine 3',5'-bis(diphosphate) | cytosol | 3.6.1.11, 3.6.1.40 | ckp:ckrop_0553 or ckp:ckrop_1919 | -
Guanosine-3',5'-bis(diphosphate) 3'-pyrophosphohydrolase | Guanosine 3',5'-bis(diphosphate) + H2O -> PPi + GDP | cytosol | 3.1.7.2 | ckp:ckrop_1023 | -
3.6.4.9-RXN | H2O + ATP -> ADP + Phosphate + H+ | cytosol | 3.6.1.15, 3.6.1.3, 3.6.1.5 | ckp:ckrop_1943 or msv:Mesil_0133 or lfi:LFML04_0368 or ere:EUBREC_0615 or agm:DCE93_05235 or ckp:ckrop_2048 or cfm:BJL90_02685 or aaxa:NCTC10138_00241 | -
Adenylylsulfate Kinase | ATP + APS <-> 3-phosphoadenylylsulfate + ADP + H+ | cytosol | 2.7.1.25 | pcay:FRD00_13355 or bbt:BBta_6984 or xau:Xaut_1400 or azz:DEW08_13305 or sno:Snov_3279 or alus:STSP2_00020 | -
Glutamine Ribosylpyrophosphate 5-Phosphate Amidotransferase | PRPP + H2O + L-Glutamine -> 5-Phosphoribosylamine + PPi + L-Glutamate + H+ | cytosol | 2.4.2.14 | ckp:ckrop_0384 | -
Phosphoribosylglycinamide Synthetase | ATP + Glycine + 5-Phosphoribosylamine -> ADP + Phosphate + H+ + GAR | cytosol | 6.3.4.13 | ckp:ckrop_0365 | -
5-carboxyamino-1-(5-phospho-D-ribosyl)imidazole carboxymutase | 5'-Phosphoribosyl-4-carboxy-5-aminoimidazole -> 5-phosphoribosyl-5-carboxyaminoimidazole + H+ | cytosol | 5.4.99.18 | ckp:ckrop_1525 | -
5'-Nucleotidase | H2O + AMP -> Adenosine + Phosphate | cytosol | 3.1.3.5 | bana:BARAN1_0251 or scya:EJ357_42125 or bln:Blon_2163 | -
2'-Deoxyadenosine 5'-monophosphate phosphohydrolase | dAMP + H2O -> Deoxyadenosine + Phosphate | cytosol | 3.1.3.5 | bana:BARAN1_0251 or scya:EJ357_42125 or bln:Blon_2163 | -
1-(5'-Phosphoribosyl)-5-Amino-4-Imidazolecarboxamide:Pyrophosphate Phosphoribosyltransferase | 5-Amino-4-imidazolecarboxyamide + PRPP -> AICAR + PPi + H+ | cytosol | 2.4.2.7 | syf:Synpcc7942_2454 or ckp:ckrop_1024 | -
Adp-Ribose Pyrophosphatase | ADPribose + H2O -> AMP + 2 H+ + ribose-5-phosphate | cytosol | 3.6.1.-, 3.6.1.13, 3.6.1.21 | dku:Desku_1218 or ssyi:EKG83_40780 | -
Adenylokinase | ATP + AMP + H+ <-> 2 ADP | cytosol | 2.7.4.3 | ckp:ckrop_1789 | -
Adenylate Cyclase, Nucleus | ATP -> cAMP + PPi + H+ | cytosol | 4.6.1.1 | ckp:ckrop_1977 or aba:Acid345_2395 or lfs:HFV01_24045 or arp:NIES39_E02730 or fre:Franean1_6440 or ter:Tery_3412 or msl:Msil_1887 or lep:Lepto7376_3510 | -
Guanylate Cyclase, Nucleus | GTP -> cGMP + PPi + H+ | cytosol | 4.6.1.1, 4.6.1.2 | ckp:ckrop_1977 or aba:Acid345_2395 or lfs:HFV01_24045 or arp:NIES39_E02730 or fre:Franean1_6440 or ter:Tery_3412 or msl:Msil_1887 or lep:Lepto7376_3510 | -
Phosphoribosylaminoimidazole-Succinocarboxamide Synthetase | ATP + L-Aspartate + 5'-Phosphoribosyl-4-carboxy-5-aminoimidazole -> ADP + Phosphate + 2 H+ + SAICAR | cytosol | 6.3.2.6 | pra:PALO_01055 or ckp:ckrop_0369 | -
P1,P4-Bis(5'-nucleosyl)-tetraphosphate nucleotidohydrolase | XppppX + H2O -> H+ + XMP + XTP | cytosol | 3.6.1.17 | tne:Tneu_1020 or tth:TT_C1859 | -
XTP pyrophosphohydrolase | XTP + H2O -> XMP + PPi + 2 H+ | cytosol | 3.6.1.-, 3.6.1.19, 3.6.1.66 | cst:CLOST_0588 or cgy:CGLY_05115 or ckp:ckrop_1399 | -
Bis(5'-Nucleosyl)-Tetraphosphatase (Asymmetrical) | GppppG + H2O -> GTP + H+ + GMP | cytosol | 3.6.1.17 | tne:Tneu_1020 or tth:TT_C1859 | -
APS:ATP adenylyltransferase | ATP + APS -> Sulfate + H+ + AppppA | cytosol | 2.7.7.53 | aym:YM304_19730 or ckp:ckrop_1039 | -
P1,P4-Bis(5'-Adenosyl)-Tetraphosphate Adenylohydrolase | AppppA + H2O <-> ATP + AMP + H+ | cytosol | 3.6.1.17, 3.6.1.61 | tne:Tneu_1020 or tth:TT_C1859 | -
ADP:ATP adenylyltransferase | ATP + ADP -> Phosphate + H+ + AppppA | cytosol | 2.7.7.53 | aym:YM304_19730 or ckp:ckrop_1039 | -
ATP:IDP phosphotransferase | IDP + ATP <-> ADP + ITP | cytosol | 2.7.4.6 | ckp:ckrop_1362 | -
Inosine 5'-triphosphate pyrophosphohydrolase | ITP + H2O -> IMP + PPi + 2 H+ | cytosol | 3.6.1.-, 3.6.1.19, 3.6.1.8 | cst:CLOST_0588 or cgy:CGLY_05115 or ckp:ckrop_1399 | -
ATP:ADP phosphatransferase | -> | several | - | ckp:ckrop_1362 | - Closed in the default model.
Gdp Phosphotransferase | ATP + GDP <-> ADP + GTP | cytosol | 2.7.4.6 | ckp:ckrop_1362 | -
Atp:Didp Phosphotransferase | dIDP + ATP <-> dITP + ADP | cytosol | 2.7.4.6 | ckp:ckrop_1362 | -
2'-Deoxyinosine-5'-triphosphate pyrophosphohydrolase | dITP + H2O -> dIMP + PPi + 2 H+ | cytosol | 3.6.1.-, 3.6.1.19 | cst:CLOST_0588 or cgy:CGLY_05115 or ckp:ckrop_1399 | -

Genes: opr:Ocepr_0685, pxv:FXF36_13730, cst:CLOST_0588, cgy:CGLY_05115, ckp:ckrop_1399, oat:OAN307_c37770, pal:PA0056, mkr:MKOR_38700, ckp:ckrop_1409, ckp:ckrop_1411, ckp:ckrop_0016, ckp:ckrop_0474, ckp:ckrop_1721, ckp:ckrop_1690, pcay:FRD00_13355, bbt:BBta_6984, xau:Xaut_1400, azz:DEW08_13305, sno:Snov_3279, ckp:ckrop_1691, alus:STSP2_00020, ndk:I601_1780, ckp:ckrop_1023, are:AL755_19490, ckp:ckrop_1943, msv:Mesil_0133, lfi:LFML04_0368, ere:EUBREC_0615, agm:DCE93_05235, ckp:ckrop_2048, cfm:BJL90_02685, aaxa:NCTC10138_00241, ckp:ckrop_0112, ckp:ckrop_0799, ckp:ckrop_0196, ckp:ckrop_0323, ckp:ckrop_0322, ckp:ckrop_0384, ckp:ckrop_0324, ckp:ckrop_0942, ckp:ckrop_1395, ckp:ckrop_1525, ckp:ckrop_1652, syf:Synpcc7942_2454, ckp:ckrop_1024, nsa:Nitsa_1701, ckp:ckrop_0367, ckp:ckrop_0385, ckp:ckrop_0987, pvn:A7sIIA15_03470, bana:BARAN1_0251, scya:EJ357_42125, bln:Blon_2163, dku:Desku_1218, ssyi:EKG83_40780, ckp:ckrop_1789, ckp:ckrop_1977, aba:Acid345_2395, lfs:HFV01_24045, arp:NIES39_E02730, fre:Franean1_6440, ter:Tery_3412, msl:Msil_1887, lep:Lepto7376_3510, pra:PALO_01055, ckp:ckrop_0369, ckp:ckrop_1526, tne:Tneu_1020, tth:TT_C1859, ckp:ckrop_0402, ckp:ckrop_0662, ckp:ckrop_0553, ckp:ckrop_1919, aym:YM304_19730, ckp:ckrop_1039, ckp:ckrop_0475, ckp:ckrop_0365, ckp:ckrop_1362, ckp:ckrop_1555, ckp:ckrop_1734, acin:CBP34_04590, ckp:ckrop_1727